Organism: Homo sapiens
Category: Metabolic

Summary:
A triglyceride (TG, triacylglycerol, TAG, or triacylglyceride) is an ester derived from glycerol and three fatty acids. Triglycerides are the main constituents of body fat in humans and other animals, as well as vegetable fat. They are also present in the blood to enable the bidirectional transference of adipose fat and blood glucose from the liver, and are a major component of human skin oils. (Wikipedia) De novo biosynthesis of triglycerides is also known as the phosphatidic acid pathway, and it is mainly associated with the liver and adipose tissue. All membrane-localized enzymes are coloured dark green in the image. First, dihydroxyacetone phosphate (or glycerone phosphate) from glycolysis is used by the cytosolic enzyme glycerol-3-phosphate dehydrogenase [NAD(+)] to synthesize sn-glycerol 3-phosphate. Second, the mitochondrial outer membrane enzyme glycerol-3-phosphate acyltransferase esterifies an acyl-group to the sn-1 position of sn-glycerol 3-phosphate to form 1-acyl-sn-glycerol 3-phosphate (lysophosphatidic acid or LPA). The next three steps are localized to the endoplasmic reticulum membrane. The enzyme 1-acyl-sn-glycerol-3-phosphate acyltransferase converts LPA into phosphatidic acid (1,2-diacyl-sn-glycerol 3-phosphate) by esterifying an acyl-group to the sn-2 position of the glycerol backbone. Next, magnesium-dependent phosphatidate phosphatase catalyzes the conversion of phosphatidic acid into diacylglycerol. Last, the enzyme diacylglycerol O-acyltransferase synthesizes triacylglycerol from diacylglycerol and a fatty acyl-CoA.

Reactions:
1. NADH + Dihydroxyacetone phosphate + Hydrogen Ion => NAD + Glycerol 3-phosphate; enzyme: Glycerol-3-phosphate dehydrogenase [NAD(+)], cytoplasmic (GPD1)
2. Dihomo-gamma-Linolenoyl-CoA + Glycerol 3-phosphate => Coenzyme A + LPA(20:3(8Z,11Z,14Z)/0:0); enzyme: Glycerol-3-phosphate acyltransferase 1, mitochondrial (GPAM)
3. Docosanoyl-CoA + LPA(20:3(8Z,11Z,14Z)/0:0) => Coenzyme A + PA(20:3(8Z,11Z,14Z)/22:0); enzyme: 1-acyl-sn-glycerol-3-phosphate acyltransferase alpha (AGPAT1)
4. Water + PA(20:3(8Z,11Z,14Z)/22:0) => DG(20:3(8Z,11Z,14Z)/22:0/0:0) + Phosphate; enzyme: Phosphatidate phosphatase LPIN1 (LPIN1)
5. DG(20:3(8Z,11Z,14Z)/22:0/0:0) + Osbondoyl-CoA => Coenzyme A + TG(20:3(8Z,11Z,14Z)/22:0/22:5(4Z,7Z,10Z,13Z,16Z)); enzyme: Diacylglycerol O-acyltransferase 1 (DGAT1)

Linked pathways:
Glycolysis via Dihydroxyacetone phosphate

Proteins:
Glycerol-3-phosphate acyltransferase 1, mitochondrial (GPAM, Q9HCL2); Glycerol-3-phosphate dehydrogenase [NAD(+)], cytoplasmic (GPD1, P21695); 1-acyl-sn-glycerol-3-phosphate acyltransferase alpha (AGPAT1, Q99943); Diacylglycerol O-acyltransferase 1 (DGAT1, O75907); Phosphatidate phosphatase LPIN1 (LPIN1, Q14693)

Metabolites:
Coenzyme A; DG(20:3(8Z,11Z,14Z)/22:0/0:0); Dihomo-gamma-Linolenoyl-CoA; Dihydroxyacetone phosphate; Docosanoyl-CoA; Glycerol 3-phosphate; Hydrogen Ion; LPA(20:3(8Z,11Z,14Z)/0:0); NAD; NADH; Osbondoyl-CoA; PA(20:3(8Z,11Z,14Z)/22:0); Phosphate; TG(20:3(8Z,11Z,14Z)/22:0/22:5(4Z,7Z,10Z,13Z,16Z)); Water

References:
PMID 18238778, PMID 21873652, PMID 16214399, PMID 8944226, PMID 24549054, PMID 7772607, PMID 14702039, PMID 17974005

Pathway: De Novo Triacylglycerol Biosynthesis TG(20:3(8Z,11Z,14Z)/22:0/22:5(4Z,7Z,10Z,13Z,16Z)) (SMP0035172, PW036074)